Cardiolipin Biosynthesis CL(i-13:0/a-21:0/i-13:0/a-17:0) (SMP0056363, PW057281)

Organism: Homo sapiens
Category: Disease

Description:
Cardiolipin (CL) is an important component of the inner mitochondrial membrane where it constitutes about 20% of the total lipid composition. It is essential for the optimal function of numerous enzymes that are involved in mitochondrial energy metabolism. (Wikipedia) Cardiolipin biosynthesis occurs mainly in the mitochondria, but there also exists an alternative synthesis route for CDP-diacylglycerol that takes place in the endoplasmic reticulum. This second route may supplement this pathway. All membrane-localized enzymes are coloured dark green in the image. First, dihydroxyacetone phosphate (or glycerone phosphate) from glycolysis is used by the cytosolic enzyme glycerol-3-phosphate dehydrogenase [NAD(+)] to synthesize sn-glycerol 3-phosphate. Second, the mitochondrial outer membrane enzyme glycerol-3-phosphate acyltransferase esterifies an acyl-group to the sn-1 position of sn-glycerol 3-phosphate to form 1-acyl-sn-glycerol 3-phosphate (lysophosphatidic acid or LPA). Third, the enzyme 1-acyl-sn-glycerol-3-phosphate acyltransferase converts LPA into phosphatidic acid (PA or 1,2-diacyl-sn-glycerol 3-phosphate) by esterifying an acyl-group to the sn-2 position of the glycerol backbone. PA is then transferred to the inner mitochondrial membrane to continue cardiolipin synthesis. Fourth, magnesium-dependent phosphatidate cytidylyltransferase catalyzes the conversion of PA into CDP-diacylglycerol. Fifth, CDP-diacylglycerol--glycerol-3-phosphate 3-phosphatidyltransferase synthesizes phosphatidylglycerophosphate (PGP). Sixth, phosphatidylglycerophosphatase and protein-tyrosine phosphatase dephosphorylates PGP to form phosphatidylglycerol (PG). Last, cardiolipin synthase catalyzes the synthesis of cardiolipin by transferring a phosphatidyl group from a second CDP-diacylglycerol to PG. It requires a divalent metal cation cofactor. Newly synthesized cardiolipins undergo remodeling, a process carried out by the enzyme tafazzin. A mutated tafazzin gene disrupts this post-synthetic remodeling and causes Barth syndrome (BTHS), an X-linked human disease (PMID: 16973164). BTHS patients seem to lack acyl specificity and consequently, many potential cardiolipin species can exist (PMID: 16226238).

Proteins:
Phosphatidate cytidylyltransferase 2 (CDS2, O95674); Cardiolipin synthase (CRLS1, Q9UJA2); CDP-diacylglycerol--glycerol-3-phosphate 3-phosphatidyltransferase, mitochondrial (PGS1, Q32NB8); Glycerol-3-phosphate acyltransferase 1, mitochondrial (GPAM, Q9HCL2); Glycerol-3-phosphate dehydrogenase [NAD(+)], cytoplasmic (GPD1, P21695); Phosphatidylglycerophosphatase and protein-tyrosine phosphatase 1 (PTPMT1, Q8WUK0); 1-acyl-sn-glycerol-3-phosphate acyltransferase epsilon (AGPAT5, Q9NUQ2)

Metabolites:
Anteisoheneicosanoyl-CoA; CDP-DG(i-13:0/a-17:0); CDP-DG(i-13:0/a-21:0); CL(i-13:0/a-21:0/i-13:0/a-17:0); Coenzyme A; Cytidine monophosphate; Cytidine triphosphate; Dihydroxyacetone phosphate; Glycerol 3-phosphate; Hydrogen Ion; Isotridecanoyl-CoA; LPA(i-13:0/0:0); NAD; NADH; PA(i-13:0/a-21:0); PG(i-13:0/a-21:0); PGP(i-13:0/a-21:0); Phosphate; Pyrophosphate; Water

Reactions and transport:
1. NADH + Dihydroxyacetone phosphate + Hydrogen Ion => NAD + Glycerol 3-phosphate; catalysed by Glycerol-3-phosphate dehydrogenase [NAD(+)], cytoplasmic (GPD1)
2. Isotridecanoyl-CoA + Glycerol 3-phosphate => Coenzyme A + LPA(i-13:0/0:0); catalysed by Glycerol-3-phosphate acyltransferase 1, mitochondrial (GPAM)
3. LPA(i-13:0/0:0) + Anteisoheneicosanoyl-CoA => Coenzyme A + PA(i-13:0/a-21:0); catalysed by 1-acyl-sn-glycerol-3-phosphate acyltransferase epsilon (AGPAT5)
4. Cytidine triphosphate + PA(i-13:0/a-21:0) => Pyrophosphate + CDP-DG(i-13:0/a-21:0); catalysed by Phosphatidate cytidylyltransferase 2 (CDS2); EC 2.7.7.41
5. CDP-DG(i-13:0/a-21:0) + Glycerol 3-phosphate => Cytidine monophosphate + PGP(i-13:0/a-21:0); catalysed by CDP-diacylglycerol--glycerol-3-phosphate 3-phosphatidyltransferase, mitochondrial (PGS1); EC 2.7.8.5
6. PGP(i-13:0/a-21:0) + Water => PG(i-13:0/a-21:0) + Phosphate; catalysed by Phosphatidylglycerophosphatase and protein-tyrosine phosphatase 1 (PTPMT1)
7. PG(i-13:0/a-21:0) + CDP-DG(i-13:0/a-17:0) => Cytidine monophosphate + CL(i-13:0/a-21:0/i-13:0/a-17:0); catalysed by Cardiolipin synthase (CRLS1)

Linked pathways:
Glycolysis via Dihydroxyacetone phosphate

References:
PMID 16678169, PMID 21173190, PMID 22409430, PMID 18238778, PMID 16460752, PMID 24549054, PMID 7772607, PMID 14702039, PMID 17974005